A KEGG organism pathway
Organism: Heyndrickxia coagulans 2-6 (Prokaryotes > Bacteria > Bacilli > Heyndrickxia) (part 4 of 7)
Projected from a reference pathway through KEGG orthologs, so not all of it need apply to this organism.

Reaction sequence 52 (genes listed for only part of it):
(3) Phosphoribosyl-AMP <=> 5-(5-Phospho-D-ribosylaminoformimino)-1-(5-phosphoribosyl)-imidazole-4-carboxamide. Phosphoribosyl-AMP + H2O <=> 5-(5-Phospho-D-ribosylaminoformimino)-1-(5-phosphoribosyl)-imidazole-4-carboxamide (R04037, EC 3.5.4.19). Catalysed by phosphoribosyl-AMP cyclohydrolase / phosphoribosyl-ATP pyrophosphohydrolase: hisI.
(4) 5-(5-Phospho-D-ribosylaminoformimino)-1-(5-phosphoribosyl)-imidazole-4-carboxamide <=> N-(5'-Phospho-D-1'-ribulosylformimino)-5-amino-1-(5''-phospho-D-ribosyl)-4-imidazolecarboxamide (R04640, EC 5.3.1.16). Catalysed by phosphoribosylformimino-5-aminoimidazole carboxamide ribotide isomerase: hisA (BCO26_1299).
(5) N-(5'-Phospho-D-1'-ribulosylformimino)-5-amino-1-(5''-phospho-D-ribosyl)-4-imidazolecarboxamide <=> D-erythro-1-(Imidazol-4-yl)glycerol 3-phosphate. N-(5'-Phospho-D-1'-ribulosylformimino)-5-amino-1-(5''-phospho-D-ribosyl)-4-imidazolecarboxamide + L-Glutamine <=> D-erythro-1-(Imidazol-4-yl)glycerol 3-phosphate + 1-(5'-Phosphoribosyl)-5-amino-4-imidazolecarboxamide + L-Glutamate (R04558, EC 4.3.2.10). Catalysed by imidazole glycerol-phosphate synthase subunit HisF: BCO26_1300; imidazole glycerol-phosphate synthase subunit HisH: BCO26_1298.
(6) D-erythro-1-(Imidazol-4-yl)glycerol 3-phosphate <=> 3-(Imidazol-4-yl)-2-oxopropyl phosphate. D-erythro-1-(Imidazol-4-yl)glycerol 3-phosphate <=> 3-(Imidazol-4-yl)-2-oxopropyl phosphate + H2O (R03457, EC 4.2.1.19). Catalysed by imidazoleglycerol-phosphate dehydratase: hisB (BCO26_1297).
(7) 3-(Imidazol-4-yl)-2-oxopropyl phosphate <=> L-Histidinol phosphate. L-Histidinol phosphate + 2-Oxoglutarate <=> 3-(Imidazol-4-yl)-2-oxopropyl phosphate + L-Glutamate (R03243, EC 2.6.1.9). Catalysed by histidinol-phosphate aminotransferase: BCO26_1551.
(8) L-Histidinol phosphate <=> L-Histidinol. Reaction R03013. No gene is listed for this step.
(9) L-Histidinol <=> L-Histidinal. L-Histidinol + NAD+ <=> L-Histidinal + NADH + H+ (R03012, EC 1.1.1.23). Catalysed by histidinol dehydrogenase: BCO26_1296.
(10) L-Histidinal <=> L-Histidine. L-Histidinal + H2O + NAD+ <=> L-Histidine + NADH + H+ (R01163, EC 1.1.1.23). Catalysed by histidinol dehydrogenase: BCO26_1296.

Reaction sequence 53 (genes listed for only part of it):
(1) L-Aspartate <=> 4-Phospho-L-aspartate. Reaction R00480 (dapG, lysC), as in step 1 of reaction sequence 7.
(2) 4-Phospho-L-aspartate <=> L-Aspartate 4-semialdehyde. Reaction R02291 (BCO26_1190), as in step 2 of reaction sequence 7.
(3) L-Aspartate 4-semialdehyde <=> (2S,4S)-4-Hydroxy-2,3,4,5-tetrahydrodipicolinate. Reaction R10147 (BCO26_1192), as in step 3 of reaction sequence 7.
(4) (2S,4S)-4-Hydroxy-2,3,4,5-tetrahydrodipicolinate <=> 2,3,4,5-Tetrahydrodipicolinate. Reaction R04198 (BCO26_1535), as in step 4 of reaction sequence 7. Alternatively: Reaction R04199 (BCO26_1535), as in step 4 of reaction sequence 7.
(5) 2,3,4,5-Tetrahydrodipicolinate <=> N-Succinyl-2-L-amino-6-oxoheptanedioate. Reaction R04365. No gene is listed for this step.
(6) N-Succinyl-2-L-amino-6-oxoheptanedioate <=> N-Succinyl-LL-2,6-diaminoheptanedioate. N-Succinyl-LL-2,6-diaminoheptanedioate + 2-Oxoglutarate <=> N-Succinyl-2-L-amino-6-oxoheptanedioate + L-Glutamate (R04475, EC 2.6.1.17). Catalysed by acetylornithine/N-succinyldiaminopimelate aminotransferase: argD.
(7) N-Succinyl-LL-2,6-diaminoheptanedioate <=> LL-2,6-Diaminoheptanedioate. N-Succinyl-LL-2,6-diaminoheptanedioate + H2O <=> Succinate + LL-2,6-Diaminoheptanedioate (R02734, EC 3.5.1.18). Catalysed by succinyl-diaminopimelate desuccinylase: BCO26_2052.
(8) LL-2,6-Diaminoheptanedioate <=> meso-2,6-Diaminoheptanedioate. Reaction R02735 (dapF), as in step 8 of reaction sequence 7.
(9) meso-2,6-Diaminoheptanedioate <=> L-Lysine. Reaction R00451 (BCO26_1601), as in step 9 of reaction sequence 7.

Reaction sequence 54 (genes listed for only part of it):
(1) Acetyl-CoA <=> Pyruvate. Reaction R01196 or R10866. No gene is listed for this step.
(2) Pyruvate <=> Phosphoenolpyruvate. ATP + Pyruvate + Orthophosphate <=> AMP + Phosphoenolpyruvate + Diphosphate (R00206, EC 2.7.9.1). Catalysed by pyruvate, orthophosphate dikinase: ppsA (BCO26_1366).
(3) Phosphoenolpyruvate <=> Oxaloacetate. Orthophosphate + Oxaloacetate <=> H2O + Phosphoenolpyruvate + CO2 (R00345, EC 4.1.1.31). Catalysed by phosphoenolpyruvate carboxylase: BCO26_0529.
(4) Oxaloacetate <=> (S)-Malate. Reaction R00342 (BCO26_1962), as in step 10 of reaction sequence 2.
(5) (S)-Malate <=> Fumarate. Reaction R01082 (fumC), as in step 9 of reaction sequence 2.
(6) Fumarate <=> Succinate. Reaction R02164 (sdhA, BCO26_1910, sdhC), as in step 8 of reaction sequence 2.
(7) Succinate <=> Succinyl-CoA. Reaction R00405 (sucD, sucC), as in step 7 of reaction sequence 2.
(8) Succinyl-CoA <=> 2-Oxoglutarate. Reaction R01197. No gene is listed for this step.
(9) 2-Oxoglutarate <=> Isocitrate. Reaction R00267 (BCO26_1963), as in step 3 of reaction sequence 2.
(10) Isocitrate <=> cis-Aconitate. Reaction R01900 (citB), as in step 2 of reaction sequence 2.
(11) cis-Aconitate <=> Citrate. Reaction R01325 (citB), as in step 2 of reaction sequence 2.
(12) Citrate <=> (3S)-Citryl-CoA. Reaction R01322. No gene is listed for this step.
(13) (3S)-Citryl-CoA <=> Oxaloacetate + Acetyl-CoA. Reaction R00354. No gene is listed for this step.

Reaction sequence 55 (genes listed for only part of it):
(1) Malonyl-[acyl-carrier protein] <=> Malonyl-[acp] methyl ester. Reaction R09543. No gene is listed for this step.
(2) Malonyl-[acp] methyl ester <=> 3-Ketoglutaryl-[acp] methyl ester. Malonyl-[acp] methyl ester + Malonyl-[acyl-carrier protein] <=> 3-Ketoglutaryl-[acp] methyl ester + CO2 + Acyl-carrier protein (R10115, EC 2.3.1.179). Catalysed by 3-oxoacyl-[acyl-carrier-protein] synthase II: BCO26_0817.
(3) 3-Ketoglutaryl-[acp] methyl ester <=> 3-Hydroxyglutaryl-[acp] methyl ester. 3-Ketoglutaryl-[acp] methyl ester + NADPH + H+ <=> 3-Hydroxyglutaryl-[acp] methyl ester + NADP+ (R10116, EC 1.1.1.100). Catalysed by 3-oxoacyl-[acyl-carrier protein] reductase: BCO26_0942, fabG, ymfI, BCO26_1450.
(4) 3-Hydroxyglutaryl-[acp] methyl ester <=> Enoylglutaryl-[acp] methyl ester. 3-Hydroxyglutaryl-[acp] methyl ester <=> Enoylglutaryl-[acp] methyl ester + H2O (R10117, EC 4.2.1.59). Catalysed by 3-hydroxyacyl-[acyl-carrier-protein] dehydratase: BCO26_2782.
(5) Enoylglutaryl-[acp] methyl ester <=> Glutaryl-[acp] methyl ester. Enoylglutaryl-[acp] methyl ester + NADPH + H+ <=> Glutaryl-[acp] methyl ester + NADP+ (R10118, EC 1.3.1.10). Catalysed by enoyl-[acyl-carrier protein] reductase I: BCO26_0847.
(6) Glutaryl-[acp] methyl ester <=> 3-Ketopimeloyl-[acp] methyl ester. Glutaryl-[acp] methyl ester + Malonyl-[acyl-carrier protein] <=> 3-Ketopimeloyl-[acp] methyl ester + CO2 + Acyl-carrier protein (R10119, EC 2.3.1.179). Catalysed by 3-oxoacyl-[acyl-carrier-protein] synthase II: BCO26_0817.
(7) 3-Ketopimeloyl-[acp] methyl ester <=> 3-Hydroxypimeloyl-[acp] methyl ester. 3-Ketopimeloyl-[acp] methyl ester + NADPH + H+ <=> 3-Hydroxypimeloyl-[acp] methyl ester + NADP+ (R10120, EC 1.1.1.100). Catalysed by 3-oxoacyl-[acyl-carrier protein] reductase: BCO26_0942, fabG, ymfI, BCO26_1450.
(8) 3-Hydroxypimeloyl-[acp] methyl ester <=> Enoylpimeloyl-[acp] methyl ester. 3-Hydroxypimeloyl-[acp] methyl ester <=> Enoylpimeloyl-[acp] methyl ester + H2O (R10121, EC 4.2.1.59). Catalysed by 3-hydroxyacyl-[acyl-carrier-protein] dehydratase: BCO26_2782.
(9) Enoylpimeloyl-[acp] methyl ester <=> Pimeloyl-[acyl-carrier protein] methyl ester. Enoylpimeloyl-[acp] methyl ester + NADPH + H+ <=> Pimeloyl-[acyl-carrier protein] methyl ester + NADP+ (R10122, EC 1.3.1.10). Catalysed by enoyl-[acyl-carrier protein] reductase I: BCO26_0847.
(10) Pimeloyl-[acyl-carrier protein] methyl ester <=> Pimeloyl-[acyl-carrier protein]. Reaction R09725. No gene is listed for this step.

Reaction sequence 56:
(1) L-Glutamine <=> Carbamoyl phosphate. 2 ATP + L-Glutamine + HCO3- + H2O <=> 2 ADP + Orthophosphate + L-Glutamate + Carbamoyl phosphate (R00575, EC 6.3.5.5). Catalysed by carbamoyl-phosphate synthase large subunit: BCO26_1046, carB (BCO26_1474); carbamoyl-phosphate synthase small subunit: BCO26_1045, carA (BCO26_1475).
(2) Carbamoyl phosphate <=> N-Carbamoyl-L-aspartate. Carbamoyl phosphate + L-Aspartate <=> Orthophosphate + N-Carbamoyl-L-aspartate (R01397, EC 2.1.3.2). Catalysed by aspartate carbamoyltransferase catalytic subunit: pyrB (BCO26_1043).
(3) N-Carbamoyl-L-aspartate <=> (S)-Dihydroorotate. (S)-Dihydroorotate + H2O <=> N-Carbamoyl-L-aspartate (R01993, EC 3.5.2.3). Catalysed by dihydroorotase: pyrC (BCO26_1044).
(4) (S)-Dihydroorotate <=> Orotate. (S)-Dihydroorotate + NAD+ <=> Orotate + H+ + NADH (R01869, EC 1.3.1.14). Catalysed by dihydroorotate dehydrogenase electron transfer subunit: BCO26_1047; dihydroorotate dehydrogenase (NAD+) catalytic subunit: BCO26_1048.
(5) Orotate + 5-Phospho-alpha-D-ribose 1-diphosphate <=> Orotidine 5'-phosphate. Orotidine 5'-phosphate + Diphosphate <=> Orotate + 5-Phospho-alpha-D-ribose 1-diphosphate (R01870, EC 2.4.2.10). Catalysed by orotate phosphoribosyltransferase: pyrE (BCO26_1050).
(6) Orotidine 5'-phosphate <=> UMP. Orotidine 5'-phosphate <=> UMP + CO2 (R00965, EC 4.1.1.23). Catalysed by orotidine-5'-phosphate decarboxylase: BCO26_1049.

Reaction sequence 57 (genes listed for only part of it):
(1) Acetyl-CoA <=> Acetoacetyl-CoA. Reaction R00238 (BCO26_0198, mmgA, BCO26_1417, BCO26_2200), as in step 28 of reaction sequence 49.
(2) Acetoacetyl-CoA + Acetyl-CoA <=> (S)-3-Hydroxy-3-methylglutaryl-CoA. (S)-3-Hydroxy-3-methylglutaryl-CoA + CoA <=> Acetyl-CoA + H2O + Acetoacetyl-CoA (R01978, EC 2.3.3.10). Catalysed by hydroxymethylglutaryl-CoA synthase: BCO26_0197.
(3) (S)-3-Hydroxy-3-methylglutaryl-CoA <=> (R)-Mevalonate. Reaction R02082. No gene is listed for this step.
(4) (R)-Mevalonate <=> (R)-5-Phosphomevalonate. ATP + (R)-Mevalonate <=> ADP + (R)-5-Phosphomevalonate (R02245, EC 2.7.1.36). Catalysed by mevalonate kinase: BCO26_0256.
(5) (R)-5-Phosphomevalonate <=> (R)-5-Diphosphomevalonate. ATP + (R)-5-Phosphomevalonate <=> ADP + (R)-5-Diphosphomevalonate (R03245, EC 2.7.4.2). Catalysed by phosphomevalonate kinase: BCO26_0258.
(6) (R)-5-Diphosphomevalonate <=> Isopentenyl diphosphate. ATP + (R)-5-Diphosphomevalonate <=> ADP + Orthophosphate + Isopentenyl diphosphate + CO2 (R01121, EC 4.1.1.33). Catalysed by diphosphomevalonate decarboxylase: BCO26_0257.
(7) Isopentenyl diphosphate <=> Dimethylallyl diphosphate. Reaction R01123 (BCO26_2462), as in step 8 of reaction sequence 12.

Reaction sequence 58 (genes listed for only part of it):
(1) AMP <=> IMP. Reaction R00181. No gene is listed for this step.
(2) IMP <=> Inosine. IMP + H2O <=> Inosine + Orthophosphate (R01126, EC 3.1.3.5). Catalysed by 5'-nucleotidase: yunD (BCO26_2186).
(3) From the substrate of step 1: AMP <=> Adenosine. AMP + H2O <=> Adenosine + Orthophosphate (R00183, EC 3.1.3.5). Catalysed by 5'-nucleotidase: yunD.
(4) Adenosine <=> Inosine. Adenosine + H2O <=> Inosine + Ammonia (R01560, EC 3.5.4.4). Catalysed by purine-nucleoside/S-methyl-5'-thioadenosine phosphorylase / adenosine deaminase: ylmD (BCO26_1032).
(5) Inosine <=> Hypoxanthine. Inosine + Orthophosphate <=> Hypoxanthine + alpha-D-Ribose 1-phosphate (R01863, EC 2.4.2.1). Catalysed by purine-nucleoside phosphorylase: deoD (BCO26_2600); purine-nucleoside/S-methyl-5'-thioadenosine phosphorylase / adenosine deaminase: ylmD.
(6) Hypoxanthine <=> Xanthine. Reaction R01768 or R01769. No gene is listed for this step.
(7) Xanthine <=> Urate. Reaction R02103 or R02107. No gene is listed for this step.

Reaction sequence 59:
(1) Chorismate <=> Prephenate (R01715, EC 5.4.99.5). Catalysed by chorismate mutase: aroH (BCO26_1552); chorismate mutase: pheB (BCO26_1846); 3-deoxy-7-phosphoheptulonate synthase / chorismate mutase: BCO26_2027.
(2) Prephenate <=> Phenylpyruvate. Prephenate <=> Phenylpyruvate + H2O + CO2 (R01373, EC 4.2.1.51). Catalysed by prephenate dehydratase: pheA (BCO26_1845).
(3) Phenylpyruvate <=> L-Phenylalanine. L-Phenylalanine + 2-Oxoglutarate <=> Phenylpyruvate + L-Glutamate (R00694, EC 2.6.1.1, 2.6.1.9). Catalysed by aspartate aminotransferase: aspB (BCO26_1525); histidinol-phosphate aminotransferase: BCO26_1551; aspartate aminotransferase: BCO26_0599.

Reaction sequence 60:
(1) Chorismate <=> Prephenate. Reaction R01715 (aroH, pheB, BCO26_2027), as in step 1 of reaction sequence 59.
(2) Prephenate <=> 3-(4-Hydroxyphenyl)pyruvate. Prephenate + NAD+ <=> 3-(4-Hydroxyphenyl)pyruvate + CO2 + NADH + H+ (R01728, EC 1.3.1.12). Catalysed by prephenate dehydrogenase: BCO26_1550.
(3) 3-(4-Hydroxyphenyl)pyruvate <=> L-Tyrosine. L-Tyrosine + 2-Oxoglutarate <=> 3-(4-Hydroxyphenyl)pyruvate + L-Glutamate (R00734, EC 2.6.1.1, 2.6.1.9). Catalysed by aspartate aminotransferase: aspB; histidinol-phosphate aminotransferase: BCO26_1551; aspartate aminotransferase: BCO26_0599.

Reaction sequence 61 (genes listed for only part of it):
(1) L-Glutamate <=> 4-Aminobutanoate. Reaction R00261. No gene is listed for this step.
(2) 4-Aminobutanoate <=> Succinate semialdehyde. 4-Aminobutanoate + 2-Oxoglutarate <=> Succinate semialdehyde + L-Glutamate (R01648, EC 2.6.1.19). Catalysed by 4-aminobutyrate aminotransferase / (S)-3-amino-2-methylpropionate transaminase / 5-aminovalerate transaminase: gabT (BCO26_2481).
(3) Succinate semialdehyde <=> Succinate. Succinate semialdehyde + NAD+ + H2O <=> Succinate + NADH + H+ (R00713, EC 1.2.1.16). Catalysed by succinate-semialdehyde dehydrogenase / glutarate-semialdehyde dehydrogenase: BCO26_0241. Alternatively: Succinate semialdehyde + NADP+ + H2O <=> Succinate + NADPH + H+ (R00714, EC 1.2.1.16, 1.2.1.79). Catalysed by succinate-semialdehyde dehydrogenase / glutarate-semialdehyde dehydrogenase: BCO26_0241.

Reaction sequence 62 (genes listed for only part of it):
(1) Phosphoenolpyruvate <=> (2R)-O-Phospho-3-sulfolactate. (2R)-O-Phospho-3-sulfolactate <=> Sulfite + Phosphoenolpyruvate (R07476, EC 4.4.1.19). Catalysed by phosphosulfolactate synthase: yitD (BCO26_1398).
(2) (2R)-O-Phospho-3-sulfolactate <=> (2R)-3-Sulfolactate. (2R)-O-Phospho-3-sulfolactate + H2O <=> (2R)-3-Sulfolactate + Orthophosphate (R05789, EC 3.1.3.71). Catalysed by 2-phosphosulfolactate phosphatase: yitC (BCO26_1399).
(3) (2R)-3-Sulfolactate <=> 3-Sulfopyruvate. (2R)-3-Sulfolactate + NAD+ <=> 3-Sulfopyruvate + NADH + H+ (R07136, EC 1.1.1.37). Catalysed by malate dehydrogenase: BCO26_1962.
(4) 3-Sulfopyruvate <=> Sulfoacetaldehyde. Reaction R05774. No gene is listed for this step.
(5) Sulfoacetaldehyde <=> Coenzyme M. Reaction R09153. No gene is listed for this step.

Reaction sequence 63 (genes listed for only part of it):
(1) Pyruvate <=> (R)-2-Methylmalate. Reaction R07399. No gene is listed for this step.
(2) (R)-2-Methylmalate <=> 2-Methylmaleate. (R)-2-Methylmalate <=> 2-Methylmaleate + H2O (R03896, EC 4.2.1.35). Catalysed by 3-isopropylmalate/(R)-2-methylmalate dehydratase large subunit: BCO26_2362; 3-isopropylmalate/(R)-2-methylmalate dehydratase small subunit: leuD.
(3) 2-Methylmaleate <=> D-erythro-3-Methylmalate. 2-Methylmaleate + H2O <=> D-erythro-3-Methylmalate (R03898, EC 4.2.1.35). Catalysed by 3-isopropylmalate/(R)-2-methylmalate dehydratase large subunit: BCO26_2362; 3-isopropylmalate/(R)-2-methylmalate dehydratase small subunit: leuD.
(4) D-erythro-3-Methylmalate <=> 2-Oxobutanoate. 2-Oxobutanoate + CO2 + NADH + H+ <=> D-erythro-3-Methylmalate + NAD+ (R00994, EC 1.1.1.85). Catalysed by 3-isopropylmalate dehydrogenase: BCO26_2363.

Reaction sequence 64 (genes listed for only part of it):
(1) D-Glucose 1-phosphate <=> dTDP-glucose. dTTP + D-Glucose 1-phosphate <=> Diphosphate + dTDP-glucose (R02328, EC 2.7.7.24). Catalysed by glucose-1-phosphate thymidylyltransferase: BCO26_0351.
(2) dTDP-glucose <=> dTDP-4-oxo-6-deoxy-D-glucose. dTDP-glucose <=> dTDP-4-oxo-6-deoxy-D-glucose + H2O (R06513, EC 4.2.1.46). Catalysed by dTDP-glucose 4,6-dehydratase: BCO26_0353.
(3) dTDP-4-oxo-6-deoxy-D-glucose <=> dTDP-4-dehydro-beta-L-rhamnose. Reaction R06514. No gene is listed for this step.
(4) dTDP-4-dehydro-beta-L-rhamnose <=> dTDP-L-rhamnose. dTDP-L-rhamnose + NADP+ <=> dTDP-4-dehydro-beta-L-rhamnose + NADPH + H+ (R02777, EC 1.1.1.133). Catalysed by dTDP-4-dehydrorhamnose reductase: BCO26_0352.

Reaction sequence 65 (genes listed for only part of it):
(1) Betaine <=> N,N-Dimethylglycine. Reaction R13016. No gene is listed for this step.
(2) N,N-Dimethylglycine <=> Sarcosine. Reaction R01564 or R01565 or R13028. No gene is listed for this step.
(3) Sarcosine <=> Glycine. Sarcosine + H2O + Oxygen <=> Glycine + Formaldehyde + Hydrogen peroxide (R00610, EC 1.5.3.1). Catalysed by sarcosine oxidase: BCO26_2139.
(4) Glycine <=> L-Serine. Reaction R00945 (BCO26_2802), as in step 1 of reaction sequence 33.
(5) L-Serine <=> Pyruvate. L-Serine <=> Pyruvate + Ammonia (R00220, EC 4.3.1.17, 4.3.1.19). Catalysed by L-serine dehydratase: BCO26_1092, BCO26_1093; threonine dehydratase: BCO26_2360.

Reaction sequence 66 (genes listed for only part of it):
(1) L-Arginine <=> Agmatine. L-Arginine <=> Agmatine + CO2 (R00566, EC 4.1.1.19). Catalysed by arginine decarboxylase: speA (BCO26_0968).
(2) Agmatine <=> Putrescine. Agmatine + H2O <=> Putrescine + Urea (R01157, EC 3.5.3.11). Catalysed by agmatinase: speB (BCO26_2840).
(3) New starting compound: S-Adenosyl-L-methionine <=> S-Adenosylmethioninamine. Reaction R00178. No gene is listed for this step.
(4) S-Adenosylmethioninamine + Putrescine <=> Spermidine. Reaction R01920. No gene is listed for this step.

Reaction sequence 67 (genes listed for only part of it):
(1) D-Ribulose 5-phosphate <=> D-Arabinose 5-phosphate. D-Arabinose 5-phosphate <=> D-Ribulose 5-phosphate (R01530, EC 5.3.1.13). Catalysed by arabinose-5-phosphate isomerase: BCO26_0495.
(2) D-Arabinose 5-phosphate <=> 3-Deoxy-D-manno-octulosonate 8-phosphate. 3-Deoxy-D-manno-octulosonate 8-phosphate + Orthophosphate <=> Phosphoenolpyruvate + D-Arabinose 5-phosphate + H2O (R03254, EC 2.5.1.55). Catalysed by 2-dehydro-3-deoxyphosphooctonate aldolase (KDO 8-P synthase): BCO26_0494.
(3) 3-Deoxy-D-manno-octulosonate 8-phosphate <=> 3-Deoxy-D-manno-octulosonate. Reaction R03350. No gene is listed for this step.
(4) 3-Deoxy-D-manno-octulosonate <=> CMP-3-deoxy-D-manno-octulosonate. Reaction R03351. No gene is listed for this step.

Reaction sequence 68:
(1) Starch <=> D-Glucose 1-phosphate. Starch + Orthophosphate <=> Amylose + D-Glucose 1-phosphate (R02111, EC 2.4.1.1). Catalysed by glycogen phosphorylase: glgP (BCO26_2350).
(2) D-Glucose 1-phosphate <=> D-Glucose 6-phosphate (R08639, EC 5.4.2.2). Catalysed by phosphoglucomutase: BCO26_0507.

Reaction sequence 69 (genes listed for only part of it):
(1) GMP <=> Guanosine. GMP + H2O <=> Guanosine + Orthophosphate (R01227, EC 3.1.3.5). Catalysed by 5'-nucleotidase: yunD.
(2) Guanosine <=> Guanine. Guanosine + Orthophosphate <=> Guanine + alpha-D-Ribose 1-phosphate (R02147, EC 2.4.2.1). Catalysed by purine-nucleoside phosphorylase: deoD; purine-nucleoside/S-methyl-5'-thioadenosine phosphorylase / adenosine deaminase: ylmD.
(3) Guanine <=> Xanthine. Reaction R01676. No gene is listed for this step.
(4) Xanthine <=> Urate. Reaction R02103 or R02107. No gene is listed for this step.

Further reactions:
Propenoyl-CoA <=> Propanoyl-CoA. Propanoyl-CoA + NADP+ <=> Propenoyl-CoA + NADPH + H+ (R00919, EC 1.3.1.-). Catalysed by acrylyl-CoA reductase (NADPH): BCO26_0505.
2-Hydroxymuconate <=> gamma-Oxalocrotonate (R03966, EC 5.3.2.6). Catalysed by 4-oxalocrotonate tautomerase: BCO26_2844.
2-Hydroxy-2,4-pentadienoate <=> 4-Hydroxy-2-oxopentanoate. 2-Hydroxy-2,4-pentadienoate + H2O <=> 4-Hydroxy-2-oxopentanoate (R02601, EC 4.2.1.80). Catalysed by 2-keto-4-pentenoate hydratase: BCO26_0917.
Acetaldehyde <=> Acetyl-CoA. Acetaldehyde + CoA + NAD+ <=> Acetyl-CoA + NADH + H+ (R00228, EC 1.2.1.10). Catalysed by acetaldehyde dehydrogenase / alcohol dehydrogenase: BCO26_0567.
2-Hydroxy-5-methyl-cis,cis-muconate <=> 2-Oxo-5-methyl-cis-muconate (R05389, EC 5.3.2.6). Catalysed by 4-oxalocrotonate tautomerase: BCO26_2844.
3-Oxo-OPC8-CoA <=> OPC6-CoA. OPC6-CoA + Acetyl-CoA <=> CoA + 3-Oxo-OPC8-CoA (R07891, EC 2.3.1.16). Catalysed by acetyl-CoA acyltransferase: BCO26_1417, BCO26_2200.
3-Oxo-OPC6-CoA <=> OPC4-CoA. OPC4-CoA + Acetyl-CoA <=> CoA + 3-Oxo-OPC6-CoA (R07895, EC 2.3.1.16). Catalysed by acetyl-CoA acyltransferase: BCO26_1417, BCO26_2200.
3-Oxo-OPC4-CoA <=> (+)-7-Isojasmonic acid CoA. (+)-7-Isojasmonic acid CoA + Acetyl-CoA <=> CoA + 3-Oxo-OPC4-CoA (R07899, EC 2.3.1.16). Catalysed by acetyl-CoA acyltransferase: BCO26_1417, BCO26_2200.
2-Oxoglutarate <=> L-Glutamate. L-Glutamate + NADP+ + H2O <=> 2-Oxoglutarate + Ammonia + NADPH + H+ (R00248, EC 1.4.1.13). Catalysed by glutamate synthase (NADPH) large chain: BCO26_2330; glutamate synthase (NADPH) small chain: gltD (BCO26_2331).
D-Erythrose 4-phosphate + Glycerone phosphate <=> Sedoheptulose 1,7-bisphosphate. Sedoheptulose 1,7-bisphosphate <=> Glycerone phosphate + D-Erythrose 4-phosphate (R01829, EC 4.1.2.13). Catalysed by fructose-bisphosphate aldolase, class I: BCO26_2530; fructose-bisphosphate aldolase, class II: BCO26_2820.
5'-Methylthioadenosine <=> 5-Methylthio-D-ribose. 5'-Methylthioadenosine + H2O <=> Adenine + 5-Methylthio-D-ribose (R01401, EC 3.2.2.9). Catalysed by adenosylhomocysteine nucleosidase: BCO26_1793.
5'-Methylthioadenosine <=> S-Methyl-5-thio-D-ribose 1-phosphate. 5'-Methylthioadenosine + Orthophosphate <=> Adenine + S-Methyl-5-thio-D-ribose 1-phosphate (R01402, EC 2.4.2.28). Catalysed by purine-nucleoside/S-methyl-5'-thioadenosine phosphorylase / adenosine deaminase: ylmD.
5-Aminopentanoate <=> 5-Oxopentanoate. 5-Aminopentanoate + 2-Oxoglutarate <=> 5-Oxopentanoate + L-Glutamate (R02274, EC 2.6.1.48). Catalysed by 4-aminobutyrate aminotransferase / (S)-3-amino-2-methylpropionate transaminase / 5-aminovalerate transaminase: gabT.
5-Oxopentanoate <=> Glutarate. 5-Oxopentanoate + NAD+ + H2O <=> Glutarate + NADH + H+ (R02401, EC 1.2.1.20). Catalysed by succinate-semialdehyde dehydrogenase / glutarate-semialdehyde dehydrogenase: BCO26_0241.
L-2-Aminoadipate <=> 2-Oxoadipate. L-2-Aminoadipate + 2-Oxoglutarate <=> 2-Oxoadipate + L-Glutamate (R01939, EC 2.6.1.39). Catalysed by 2-aminoadipate transaminase: BCO26_0475.
Hydroxypyruvate <=> D-Glycerate. D-Glycerate + NAD+ <=> Hydroxypyruvate + NADH + H+ (R01388, EC 1.1.1.81). Catalysed by glyoxylate/hydroxypyruvate/2-ketogluconate reductase: BCO26_0201.
D-Glycerate <=> 2-Phospho-D-glycerate. D-Glycerate + ATP <=> 2-Phospho-D-glycerate + ADP (R08572, EC 2.7.1.165). Catalysed by glycerate 2-kinase: BCO26_2563.
Glycolate + Oxygen <=> Glyoxylate + Hydrogen peroxide (R00475, EC 1.1.3.15). Catalysed by glycolate dehydrogenase FAD-linked subunit: BCO26_1768; glycolate dehydrogenase iron-sulfur subunit: BCO26_1767.
Glyoxylate + L-Glutamate <=> 2-Oxoglutarate + Glycine. Glycine + 2-Oxoglutarate <=> Glyoxylate + L-Glutamate (R00372, EC 2.6.1.-). Catalysed by 2-aminoadipate transaminase: BCO26_0475.
Glyoxylate <=> Glycine. L-Alanine + Glyoxylate <=> Pyruvate + Glycine (R00369, EC 2.6.1.-). Catalysed by 2-aminoadipate transaminase: BCO26_0475.
Hydroxypyruvate <=> D-Glycerate. D-Glycerate + NADP+ <=> Hydroxypyruvate + NADPH + H+ (R01392, EC 1.1.1.79, 1.1.1.81). Catalysed by glyoxylate/hydroxypyruvate/2-ketogluconate reductase: BCO26_0201.
Uridine <=> alpha-D-Ribose 1-phosphate. Uridine + Orthophosphate <=> Uracil + alpha-D-Ribose 1-phosphate (R01876, EC 2.4.2.2). Catalysed by pyrimidine-nucleoside phosphorylase: BCO26_2596.
D-Ribulose 1-phosphate <=> Glycerone phosphate. D-Ribulose 1-phosphate <=> Glycerone phosphate + Glycolaldehyde (R12696, EC 4.1.2.17). Catalysed by L-fuculose-phosphate aldolase: BCO26_0385.
Adenylyl-[sulfur-carrier protein] <=> Thiocarboxy-[sulfur-carrier protein]. [Enzyme]-S-sulfanylcysteine + Adenylyl-[sulfur-carrier protein] + Reduced acceptor <=> AMP + Thiocarboxy-[sulfur-carrier protein] + [Enzyme]-cysteine + Acceptor (R07461, EC 2.8.1.4). Catalysed by tRNA uracil 4-sulfurtransferase: BCO26_1994.
4-Amino-5-hydroxymethyl-2-methylpyrimidine diphosphate + 2-(2-Carboxy-4-methylthiazol-5-yl)ethyl phosphate <=> Thiamin monophosphate. 4-Amino-5-hydroxymethyl-2-methylpyrimidine diphosphate + 2-(2-Carboxy-4-methylthiazol-5-yl)ethyl phosphate <=> Thiamin monophosphate + Diphosphate + CO2 (R10712, EC 2.5.1.3). Catalysed by thiamine-phosphate pyrophosphorylase: thiE.
2-Methoxy-6-all-trans-polyprenyl-1,4-benzoquinol <=> 5-Methoxy-2-methyl-3-(all-trans-polyprenyl)benzene-1,4-diol. S-Adenosyl-L-methionine + 2-Methoxy-6-all-trans-polyprenyl-1,4-benzoquinol <=> S-Adenosyl-L-homocysteine + 5-Methoxy-2-methyl-3-(all-trans-polyprenyl)benzene-1,4-diol (R09737, EC 2.1.1.201). Catalysed by demethylmenaquinone methyltransferase / 2-methoxy-6-polyprenyl-1,4-benzoquinol methylase: ubiE.
D-Xylulose <=> D-Xylulose 5-phosphate. ATP + D-Xylulose <=> ADP + D-Xylulose 5-phosphate (R01639, EC 2.7.1.17). Catalysed by xylulokinase: xylB (BCO26_0362).
Cob(II)yrinate a,c diamide <=> Adenosyl cobyrinate a,c diamide. 2 ATP + 2 Cob(II)yrinate a,c diamide + [Reduced NADPH---hemoprotein reductase] <=> 2 Triphosphate + 2 Adenosyl cobyrinate a,c diamide + [Oxidized NADPH---hemoprotein reductase] (R12184, EC 2.5.1.17). Catalysed by cob(I)alamin adenosyltransferase: BCO26_2310.
2-(1,2-Epoxy-1,2-dihydrophenyl)acetyl-CoA <=> 2-Oxepin-2(3H)-ylideneacetyl-CoA (R09837, EC 5.3.3.18). Catalysed by 2-(1,2-epoxy-1,2-dihydrophenyl)acetyl-CoA isomerase: BCO26_0753.
3-Oxo-5,6-dehydrosuberyl-CoA <=> 5-Carboxy-2-pentenoyl-CoA. 3-Oxo-5,6-dehydrosuberyl-CoA + CoA <=> 5-Carboxy-2-pentenoyl-CoA + Acetyl-CoA (R09839, EC 2.3.1.223). Catalysed by 2-(1,2-epoxy-1,2-dihydrophenyl)acetyl-CoA isomerase: BCO26_0753.
(3S)-3-Hydroxyadipyl-CoA <=> 3-Oxoadipyl-CoA. (3S)-3-Hydroxyadipyl-CoA + NAD+ <=> 3-Oxoadipyl-CoA + NADH + H+ (R06941, EC 1.1.1.157). Catalysed by 3-hydroxybutyryl-CoA dehydrogenase: BCO26_0595.
3-Oxoadipyl-CoA <=> Succinyl-CoA. Succinyl-CoA + Acetyl-CoA <=> CoA + 3-Oxoadipyl-CoA (R00829, EC 2.3.1.16). Catalysed by acetyl-CoA acyltransferase: BCO26_1417, BCO26_2200.
L-Leucine <=> 4-Methyl-2-oxopentanoate. L-Leucine + 2-Oxoglutarate <=> 4-Methyl-2-oxopentanoate + L-Glutamate (R01090, EC 2.6.1.42). Catalysed by branched-chain amino acid aminotransferase: ybgE.
4-Methyl-2-oxopentanoate + Thiamin diphosphate <=> 3-Methyl-1-hydroxybutyl-ThPP + CO2 (R07601, EC 1.2.4.4). Catalysed by 2-oxoisovalerate dehydrogenase E1 component subunit alpha: BCO26_1639; 2-oxoisovalerate dehydrogenase E1 component subunit beta: BCO26_1638.
3-Methyl-1-hydroxybutyl-ThPP + Enzyme N6-(lipoyl)lysine <=> [Dihydrolipoyllysine-residue (2-methylpropanoyl)transferase] S-(3-methylbutanoyl)dihydrolipoyllysine + Thiamin diphosphate (R07602, EC 1.2.4.4). Catalysed by 2-oxoisovalerate dehydrogenase E1 component subunit alpha: BCO26_1639; 2-oxoisovalerate dehydrogenase E1 component subunit beta: BCO26_1638.
[Dihydrolipoyllysine-residue (2-methylpropanoyl)transferase] S-(3-methylbutanoyl)dihydrolipoyllysine <=> 3-Methylbutanoyl-CoA + Enzyme N6-(dihydrolipoyl)lysine. 3-Methylbutanoyl-CoA + Enzyme N6-(dihydrolipoyl)lysine <=> CoA + [Dihydrolipoyllysine-residue (2-methylpropanoyl)transferase] S-(3-methylbutanoyl)dihydrolipoyllysine (R04097, EC 2.3.1.168). Catalysed by 2-oxoisovalerate dehydrogenase E2 component (dihydrolipoyl transacylase): BCO26_1637.
D-Fructose 6-phosphate <=> D-Mannose 6-phosphate. D-Mannose 6-phosphate <=> D-Fructose 6-phosphate (R00772, EC 5.3.1.8). Catalysed by mannose-6-phosphate isomerase: BCO26_0632.
Oxaloacetate <=> L-Aspartate. L-Aspartate + 2-Oxoglutarate <=> Oxaloacetate + L-Glutamate (R00355, EC 2.6.1.1). Catalysed by aspartate aminotransferase: aspB; aspartate aminotransferase: BCO26_0599.
Anthraniloyl-CoA <=> 2-Methylquinolin-4-ol. Anthraniloyl-CoA + 2 Malonyl-CoA <=> 2-Methylquinolin-4-ol + 3 CO2 + 3 CoA (R12049, EC 2.3.1.-). Catalysed by acyl carrier protein: BCO26_0602, acpP (BCO26_1099).
Indoleglycerol phosphate <=> Indole. Indoleglycerol phosphate <=> Indole + D-Glyceraldehyde 3-phosphate (R02340, EC 4.2.1.20). Catalysed by tryptophan synthase alpha chain: trpA; tryptophan synthase beta chain: trpB.
2,3,4,5-Tetrahydrodipicolinate <=> LL-2,6-Diaminoheptanedioate. LL-2,6-Diaminoheptanedioate + 2-Oxoglutarate <=> 2,3,4,5-Tetrahydrodipicolinate + L-Glutamate + H2O (R07613, EC 2.6.1.83). Catalysed by LL-diaminopimelate aminotransferase: BCO26_1470.
Acetate <=> Acetyl-CoA. ATP + Acetate + CoA <=> AMP + Diphosphate + Acetyl-CoA (R00235, EC 6.2.1.1). Catalysed by acetyl-CoA synthetase: BCO26_1992, acsA (BCO26_2022).

This pathway is Metabolic pathways - Heyndrickxia coagulans 2-6.
KEGG pathway bck01100
